999416.50 (emmamglass/PATHGENN): Terpenoid backbone biosynthesis
Organism: Parabacteroides distasonis CL03T12C09
12 reactions and 11 genes.
The model file names no subsystems; reactions are grouped by the subsystem or pathway that their identifiers have in BiGG, VMH, KEGG or MetaCyc, so a group may be only a fragment of its pathway.
The model names genes by KEGG entries, such as parc:CI960_07525. These are probably homologs, not this organism's own genes.

1. Cdp-Me Kinase (rxn27525_c), EC 2.7.1.148
   4--cytidine5-diphospho-2-C-methyl-D-erythritol + ATP ⇌ 2-phospho-4--cytidine5-diphospho-2-C-methyl-D-erythritol + ADP + H+  (cytosol)
   Genes: parc:CI960_07525

2. 1-Deoxy-D-xylulose-5-phosphate isomeroreductase (rxn19646_c), EC 1.1.1.267
   2-C-methyl-D-erythritol4-phosphate + NADP ⇌ NADPH + H+ + 1-deoxy-D-xylulose5-phosphate  (cytosol)
   Genes: parc:CI960_12605

3. (E)-4-hydroxy-3-methylbut-2-en-1-yl-diphosphate:oxidized ferredoxin (rxn32619_c), EC 1.17.7.1
   2-C-methyl-D-erythritol2-4-cyclodiphosphate + 2 H+ + 2 Reducedferredoxin ⇌ 1-Hydroxy-2-methyl-2-butenyl 4-diphosphate + H2O + 2 Oxidizedferredoxin  (cytosol)
   Genes: pdi:BDI_3173

4. (E)-4-hydroxy-3-methylbut-2-en-1-yl diphosphate reductase (rxn26481_c), EC 1.17.1.2
   NADH + H+ + 1-Hydroxy-2-methyl-2-butenyl 4-diphosphate → H2O + NAD + DMAPP  (cytosol)
   Genes: parc:CI960_01840 or sth:STH1670 or piv:NCTC13079_00754

5. (2E,6E)-farnesyl diphosphate synthetase (rxn38135_c), EC 2.5.1.1
   DMAPP + Isopentenyldiphosphate → PPi + H+ + Geranyldiphosphate  (cytosol)
   Genes: parc:CI960_01820

6. (2E,6E)-farnesyl diphosphate synthase (rxn38104_c), EC 2.5.1.10
   Isopentenyldiphosphate + Geranyldiphosphate → Farnesyldiphosphate + PPi + H+  (cytosol)
   Genes: parc:CI960_01820

7. Trans,Trans-Farnesyl-Diphosphate:Isopentenyl-Diphosphate Farnesyltranstransferase (rxn38099_c), EC 2.5.1.29
   Isopentenyldiphosphate + Farnesyldiphosphate → Geranylgeranyl diphosphate + PPi + H+  (cytosol)
   Genes: parc:CI960_01820

8. (2E,6E)-Farnesyl-Diphosphate:Isopentenyl-Diphosphate Farnesyltranstransferase (Adding 5 Isopentenyl Units) (rxn09037_c), EC 2.5.1.90
   5 Isopentenyldiphosphate + Farnesyldiphosphate → 5 PPi + 5 H+ + Farnesylfarnesylgeraniol  (cytosol)
   Genes: parc:CI960_21090

9. Isopentenylpyrophosphate Isomerase (rxn19936_c), EC 5.3.3.2
   Isopentenyldiphosphate ⇌ DMAPP  (cytosol)
   Genes: dbr:Deba_2887

10. (E)-4-hydroxy-3-methylbut-2-en-1-yl diphosphate reductase (rxn19956_c), EC 1.17.1.2
   NADPH + H+ + 1-Hydroxy-2-methyl-2-butenyl 4-diphosphate → H2O + NADP + Isopentenyldiphosphate  (cytosol)
   Genes: parc:CI960_01840 or sth:STH1670 or piv:NCTC13079_00754

11. Di-Trans,Poly-Cis-Decaprenyl-Diphosphate:Isopentenyl-Diphosphate (rxn32376_c), EC 2.5.1.31
   trans,trans,cis-Geranylgeranyl diphosphate + 7 Isopentenyldiphosphate → 7 PPi + 7 H+ + Bactoprenyl diphosphate  (cytosol)
   Genes: pdi:BDI_3698

12. 2-C-methyl-D-erythritol 2,4-cyclodiphosphate synthase (rxn28646_c), EC 4.6.1.12
   CMP + 2-C-methyl-D-erythritol2-4-cyclodiphosphate → 2-phospho-4--cytidine5-diphospho-2-C-methyl-D-erythritol  (cytosol)
   Genes: pdi:BDI_2574

Genes: parc:CI960_07525, parc:CI960_01820, parc:CI960_12605, parc:CI960_21090, pdi:BDI_3173, parc:CI960_01840, sth:STH1670, piv:NCTC13079_00754, pdi:BDI_3698, pdi:BDI_2574, dbr:Deba_2887